Path2Models BMID000000141677: Ubiquinone and other terpenoid-quinone biosynthesis
Organism: Azotobacter vinelandii (strain DJ / ATCC BAA-1303)
25 reactions and 30 genes.
The model assigns no subsystems; reactions are grouped by the KEGG pathway of their KEGG reaction, so a group may be only a fragment of its pathway. Arrows are two-way because the pipeline did not curate directions.

- H(+) + 2-methoxy-6-(all-trans-octaprenyl)phenol + S-adenosyl-L-homocysteine <-> S-adenosyl-L-methionine + 3-(all-trans-octaprenyl)benzene-1,2-diol in the intracellular. S-adenosyl-L-methionine:3-(all-trans-octaprenyl)benzene-1,2-diol 2-O-methyltransferase (EC 2.1.1.222, 2.1.1.64), encoded by Avin_15760 or MetaCyc_GJ0M_1580_MONOMER. KEGG R04988.
- 3-(all-trans-octaprenyl)benzene-1,2-diol + H2O + NADP(+) <-> H(+) + 2-octaprenylphenol + dioxygen + NADPH in the intracellular. R04987 (EC 1.14.13.-), encoded by Avin_45430 or MetaCyc_GJ0M_4541_MONOMER. KEGG R04987.
- H(+) + 4-hydroxy-3-octaprenylbenzoate <-> CO(2) + 2-octaprenylphenol in the intracellular. 3-octaprenyl-4-hydroxybenzoate carboxy-lyase (EC 4.1.1.-), encoded by Avin_08040 or Avin_47400 or MetaCyc_GJ0M_4742_MONOMER. KEGG R04986.
- H(+) + 4-Hydroxy-3-polyprenylbenzoate <-> CO(2) + 2-Polyprenylphenol in the intracellular. 4-hydroxy-3-polyprenylbenzoate carboxy-lyase (EC 4.1.1.-), encoded by Avin_08040 or Avin_47400. KEGG R04985.
- H2O + NADP(+) + 2-Polyprenyl-6-hydroxyphenol <-> H(+) + dioxygen + 2-Polyprenylphenol + NADPH in the intracellular. 2-polyprenylphenol,NADPH:oxygen oxidoreductase (6-hydroxylating), encoded by Avin_45430. KEGG R08768.
- CO(2) + homogentisate <-> 3-(4-hydroxyphenyl)pyruvate + dioxygen in the intracellular. 4-Hydroxyphenylpyruvate:oxygen oxidoreductase (hydroxylating,decarboxylating) (EC 1.13.11.27), encoded by Avin_34750 or Avin_38100 or Avin_50170 or MetaCyc_GJ0M_3480_MONOMER or MetaCyc_GJ0M_3817_MONOMER or MetaCyc_GJ0M_5008_MONOMER. KEGG R02521.
- 2-oxoglutarate + L-tyrosine zwitterion <-> 3-(4-hydroxyphenyl)pyruvate + L-glutamate in the intracellular. L-tyrosine:2-oxoglutarate aminotransferase (EC 2.6.1.1, 2.6.1.5, 2.6.1.57, 2.6.1.9), encoded by Avin_21440 or Avin_12940 or Avin_15840 or Avin_20090. KEGG R00734.
- H2O + NADP(+) + 2-Polyprenyl-3-methyl-5-hydroxy-6-methoxy-1,4-benzoquinone <-> H(+) + dioxygen + NADPH + 2-Polyprenyl-3-methyl-6-methoxy-1,4-benzoquinone in the intracellular. R08775 (EC 1.14.13.-), encoded by Avin_46070. KEGG R08775.
- S-adenosyl-L-homocysteine + 2-Polyprenyl-3-methyl-6-methoxy-1,4-benzoquinone <-> S-adenosyl-L-methionine + 2-Polyprenyl-6-methoxy-1,4-benzoquinone in the intracellular. R08774 (EC 2.1.1.201), encoded by Avin_45410. KEGG R08774.
- H2O + 2-Polyprenyl-6-methoxy-1,4-benzoquinone <-> dioxygen + 2-Polyprenyl-6-methoxyphenol in the intracellular. R08773 (EC 1.14.13.-), encoded by Avin_47320. KEGG R08773.
- H(+) + S-adenosyl-L-homocysteine + 2-Polyprenyl-6-methoxyphenol <-> S-adenosyl-L-methionine + 2-Polyprenyl-6-hydroxyphenol in the intracellular. S-adenosyl-L-methionine:3-polyprenylcatechol 1-O-methyltransferase (EC 2.1.1.222), encoded by Avin_15760. KEGG R08769.
- S-adenosyl-L-homocysteine + Ubiquinone <-> S-adenosyl-L-methionine + 2-Polyprenyl-3-methyl-5-hydroxy-6-methoxy-1,4-benzoquinone in the intracellular. R08781 (EC 2.1.1.114, 2.1.1.64), encoded by Avin_15760. KEGG R08781.
- H(+) + S-adenosyl-L-homocysteine + Ubiquinone-8 <-> S-adenosyl-L-methionine + 5-hydroxy-6-methoxy-3-methyl-2-octaprenyl-1,4-benzoquinone in the intracellular. R05614 (EC 2.1.1.64), encoded by Avin_15760. KEGG R05614.
- H(+) + Phylloquinone + S-adenosyl-L-homocysteine <-> S-adenosyl-L-methionine + demethylphylloquinone in the intracellular. R06859 (EC 2.1.1.163), encoded by Avin_45410. KEGG R06859.
- H(+) + S-adenosyl-L-homocysteine + Menaquinone <-> S-adenosyl-L-methionine + 2-Demethylmenaquinone in the intracellular. S-adenosyl-L-methione:demethylmenaquinone methyltransferase (EC 2.1.1.163), encoded by Avin_45410. KEGG R04993.
- H(+) + S-adenosyl-L-homocysteine + 2-Octaprenyl-3-methyl-6-methoxy-1,4-benzoquinone <-> S-adenosyl-L-methionine + 6-methoxy-2-octaprenyl-1,4-benzoquinone in the intracellular. methyltransferase (EC 2.1.1.163, 2.1.1.201), encoded by Avin_45410. KEGG R04990.
- 2-methoxy-6-(all-trans-octaprenyl)phenol + dioxygen + NADPH <-> 6-methoxy-2-octaprenyl-1,4-benzoquinone + H2O + NADP(+) in the intracellular. R04989 (EC 1.14.13.-), encoded by Avin_47320. KEGG R04989.
- H(+) + H2O + NADP(+) + 2-Hexaprenyl-3-methyl-5-hydroxy-6-methoxy-1,4-benzoquinone <-> H(+) + dioxygen + NADPH + 2-Hexaprenyl-3-methyl-6-methoxy-1,4-benzoquinone in the intracellular. R04984 (EC 1.14.13.-), encoded by Avin_46070. KEGG R04984.
- H2O + 4-hydroxybenzoyl-CoA(4-) <-> H(+) + CoA + 4-hydroxybenzoate in the intracellular. 4-Hydroxybenzoyl-CoA hydrolase (EC 3.1.2.23), encoded by Avin_14220 or Avin_36680 or MetaCyc_GJ0M_1423_MONOMER. KEGG R01301.
- 4-hydroxybenzoate + pyruvate <-> chorismate(2-) in the intracellular. chorismate pyruvate-lyase (4-hydroxybenzoate-forming) (EC 4.1.3.40), encoded by Avin_48500 or MetaCyc_GJ0M_4848_MONOMER. KEGG R01302.
- chorismate(2-) <-> isochorismate(2-) in the intracellular. chorismate hydroxymutase (EC 5.4.4.2, 5.4.99.6), encoded by Avin_21220 or MetaCyc_GJ0M_2129_MONOMER. KEGG R01717.
- H(+) + diphosphate(3-) + 4-Hydroxy-3-polyprenylbenzoate <-> 4-hydroxybenzoate + all-trans-Polyprenyl diphosphate in the intracellular. Polyisopentenylpyrolinate:4-hydroxybenzoate nonaprenyltransferase (EC 2.5.1.-, 2.5.1.39), encoded by Avin_48510. KEGG R05000.
- 4-hydroxybenzoate + all-trans-Octaprenyl diphosphate <-> diphosphate(3-) + 4-hydroxy-3-octaprenylbenzoate in the intracellular. all-trans-octaprenyl-diphosphate:4-hydroxybenzoate 3-octaprenyltransferase (EC 2.5.1.-, 2.5.1.39), encoded by Avin_48510 or MetaCyc_GJ0M_4849_MONOMER. KEGG R05615.
- H(+) + NADH(2-) + Menaquinone <-> NAD(+) + Menaquinol in the intracellular. NADH:menaquinone oxidoreductase (EC 1.6.5.2), encoded by Avin_20800. KEGG R02964.
- H(+) + NADH(2-) + Phylloquinone <-> phyllohydroquinone + NAD(+) in the intracellular. NADH:phylloquinone oxidoreductase (EC 1.6.5.2), encoded by Avin_20800. KEGG R03816.

Genes: Avin_15760, MetaCyc_GJ0M_1580_MONOMER, Avin_45430, MetaCyc_GJ0M_4541_MONOMER, Avin_08040, Avin_47400, MetaCyc_GJ0M_4742_MONOMER, Avin_48500, MetaCyc_GJ0M_4848_MONOMER, Avin_21220, MetaCyc_GJ0M_2129_MONOMER, Avin_14220, Avin_36680, MetaCyc_GJ0M_1423_MONOMER, Avin_34750, Avin_38100, Avin_50170, MetaCyc_GJ0M_3480_MONOMER, MetaCyc_GJ0M_3817_MONOMER, MetaCyc_GJ0M_5008_MONOMER, Avin_48510, MetaCyc_GJ0M_4849_MONOMER, Avin_45410, Avin_46070, Avin_47320, Avin_20800, Avin_21440, Avin_12940, Avin_15840, Avin_20090